One subsystem of bsubtilis (hollowjellyfish0405/GEM-Analysis-gapseq-AlphaGEM-Zebrafish), a genome-scale metabolic model of an organism or community that the file does not name: 5 reactions and 4 genes.

reaction | equation | compartment | EC | gene rule | PMID
D-mannose-6-phosphate aldose-ketose-isomerase | D-mannose-6-phosphate <-> D-fructose-6-phosphate | cytosol | 5.3.1.8 | sp_O05511_O05511 or sp_O31646_O31646 or sp_P39841_P39841 | -
mannitol:NAD+ 1-oxidoreductase | NAD + D-Mannitol <-> H+ + NADH + D-Mannose | cytosol | 1.1.1.255 | sp_C0SPA5_C0SPA5 | -
D-mannose-6-phosphate aldose-ketose-isomerase | D-mannose-6-phosphate <-> 6-O-phosphonato-beta-D-fructofuranose | cytosol | 5.3.1.8 | sp_O05511_O05511 or sp_O31646_O31646 or sp_P39841_P39841 | -
mannitol:NAD+ 1-oxidoreductase | NAD + D-Mannitol <-> H+ + NADH + ALPHA-D-MANNOSE | cytosol | 1.1.1.255 | sp_C0SPA5_C0SPA5 | -
mannitol:NAD+ 1-oxidoreductase | NAD + D-Mannitol <-> H+ + NADH + beta-D-Mannose | cytosol | 1.1.1.255 | sp_C0SPA5_C0SPA5 | -

Subsystem: mannitol degradation II